One subsystem of 43142 (SBRG/Pseudomonas_putida_GEMs), a genome-scale metabolic model of an organism or community that the file does not name: 18 reactions and 17 genes.
The model file names no subsystems; reactions are grouped by the subsystem or pathway that their identifiers have in BiGG, VMH, KEGG or MetaCyc, so a group may be only a fragment of its pathway.

1. homoserine O trans acetylase, EC 2.3.1.31
   Acetyl-CoA + L-Homoserine <=> O Acetyl L homoserine + CoA  (cytosol)
   Genes: PP_5097 and PP_5098

2. O acetylhomoserine thiol lyase, EC 4.2.99.8
   O Acetyl L homoserine + Hydrogen sulfide => Acetate + H+ + L-Homocysteine  (cytosol)
   Genes: PP_2528 or PP_2001

3. cystathionine beta synthase, EC 4.2.1.22
   L-Homocysteine + L-Serine => L-Cystathionine + H2O  (cytosol)
   Genes: PP_0658

4. cystathionine g lyase, EC 4.4.1.1
   L-Cystathionine + H2O => 2-Oxobutanoate + L-Cysteine + Ammonium  (cytosol)
   Genes: PP_4594

5. O succinylhomoserine lyase L cysteine, EC 4.2.99.9
   L-Cysteine + O-Succinyl-L-homoserine => L-Cystathionine + H+ + Succinate  (cytosol)
   Genes: PP_4594

6. cystathionine b lyase, EC 4.4.1.8
   L-Cystathionine + H2O => L-Homocysteine + Ammonium + Pyruvate  (cytosol)

7. homocysteine S methyltransferase, EC 2.1.1.10
   S-Adenosyl-L-methionine + L-Homocysteine => S-Adenosyl-L-homocysteine + H+ + L-Methionine  (cytosol)
   Genes: PP_0658

8. S-adenosylhomocysteine nucleosidase, EC 3.2.2.9
   S-Adenosyl-L-homocysteine + H2O => Adenine + S-Ribosyl-L-homocysteine  (cytosol)
   Genes: 12633_02768

9. methionine adenosyltransferase, EC 2.5.1.6
   ATP + H2O + L-Methionine => S-Adenosyl-L-methionine + Phosphate + Diphosphate  (cytosol)
   Genes: PP_4967

10. methionine g lyase, EC 4.4.1.11
   H2O + L-Methionine => 2-Oxobutanoate + Methanethiol + Ammonium  (cytosol)
   Genes: PP_1308

11. methionine oxidation spontaneous
   Hydrogen peroxide + L-Methionine => H2O + L-Methionine Sulfoxide  (cytosol)
   Genes: PP_s0001

12. L methionine S oxide reductase, EC 1.8.4.5
   L-Methionine Sulfoxide + Reduced thioredoxin => H2O + L-Methionine + Oxidized thioredoxin  (cytosol)
   Genes: ((PP_0336 or PP_1877) and PP_5215) or ((PP_0336 or PP_1877) and PP_0510)

13. methionine oxidation 2 spontaneous
   Hydrogen peroxide + L-Methionine => H2O + L-methionine-R-sulfoxide  (cytosol)
   Genes: PP_s0001

14. L methionine R sulfoxide reductase, EC 1.8.4.14
   L-methionine-R-sulfoxide + Reduced thioredoxin => H2O + L-Methionine + Oxidized thioredoxin  (cytosol)
   Genes: ((PP_0336 or PP_1877) and PP_5215) or ((PP_0336 or PP_1877) and PP_0510)

15. L-amino acid N-acyltransferase
   Acetyl-CoA + L-Methionine <=> N-Acetylmethionine + CoA + H+  (cytosol)
   Genes: PP_4846

16. Homocysteine Methyltransferase, EC 2.1.1.10
   L-Homocysteine + S-Methyl-L-methionine => H+ + 2 L-Methionine  (cytosol)
   Genes: PP_0658

17. methionine synthase, EC 2.1.1.13
   5-Methyltetrahydrofolate + L-Homocysteine => H+ + L-Methionine + 5,6,7,8-Tetrahydrofolate  (cytosol)
   Genes: PP_2698 or PP_2375

18. O succinylhomoserine lyase H2S, EC 4.2.99.9
   Hydrogen sulfide + O-Succinyl-L-homoserine => H+ + L-Homocysteine + Succinate  (cytosol)
   Genes: PP_2528

Subsystem: Methionine Metabolism